Mannose type O-glycan biosynthesis - Arthrobacter sp. NyZ413
KEGG pathway artn00515
Organism: Arthrobacter sp. NyZ413 (Prokaryotes > Bacteria > Actinomycetota > Arthrobacter)
The steps and any description are KEGG's general ones. This genome's genes are matched to them by orthology.
Class: Metabolism > Glycan biosynthesis and metabolism

## Reactions
  Dolichyl phosphate D-mannose + [Protein]-L-serine => (Man)1 (Ser/Thr)1. Dolichyl phosphate D-mannose + [Protein]-L-serine <=> Dolichyl phosphate + G13027 (R07620, EC 2.4.1.109). Catalysed by dolichyl-phosphate-mannose-protein mannosyltransferase: ABCW42_06215.
